A KEGG organism pathway
Organism: Agromyces marinus (Prokaryotes > Bacteria > Actinomycetota > Agromyces)
The steps and any description are KEGG's general ones. This genome's genes are matched to them by orthology.
Only part of this genome's gene assignments is listed here. (part 6 of 7)

## Further reactions
* P1,P4-Bis(5'-adenosyl)tetraphosphate <=> ADP. ADP + ATP <=> Orthophosphate + P1,P4-Bis(5'-adenosyl)tetraphosphate (R00126, EC 2.7.7.53). Catalysed by ATP adenylyltransferase: DSM26151_16590.
* ATP <=> 3',5'-Cyclic AMP. ATP <=> 3',5'-Cyclic AMP + Diphosphate (R00089, EC 4.6.1.1). Catalysed by adenylate cyclase: DSM26151_05440, DSM26151_09520.
* 3',5'-Cyclic AMP <=> AMP. 3',5'-Cyclic AMP + H2O <=> AMP (R00191, EC 3.1.4.53). Catalysed by 3',5'-cyclic-AMP phosphodiesterase: cpdA (DSM26151_17590).
* dATP <=> dADP. dATP + Pyruvate <=> dADP + Phosphoenolpyruvate (R01138, EC 2.7.1.40). Catalysed by pyruvate kinase: pyk.
* dADP <=> dAMP. ATP + dAMP <=> ADP + dADP (R01547, EC 2.7.4.3). Catalysed by adenylate kinase: adk.
* dAMP <=> Deoxyadenosine. dAMP + H2O <=> Deoxyadenosine + Orthophosphate (R02088, EC 3.1.3.5). Catalysed by 5'-nucleotidase: yhcR; 5'-nucleotidase: hdpA.
* Deoxyadenosine <=> Deoxyinosine. Deoxyadenosine + H2O <=> Deoxyinosine + Ammonia (R02556, EC 3.5.4.4). Catalysed by adenosine deaminase: add.
* Deoxyadenosine <=> Adenine. Deoxyadenosine + Orthophosphate <=> Adenine + 2-Deoxy-D-ribose 1-phosphate (R02557, EC 2.4.2.1). Catalysed by purine-nucleoside phosphorylase: punA.
* Methanesulfonic acid <=> Sulfite. Methanesulfonic acid + Reduced FMN + Oxygen <=> FMN + Sulfite + H2O + Formaldehyde (R10206, EC 1.14.14.34, 1.14.14.5). Catalysed by FMN reductase: sfnF (DSM26151_11390).
* L-Methionine <=> Methanethiol. L-Methionine + H2O <=> Methanethiol + Ammonia + 2-Oxobutanoate (R00654, EC 4.4.1.11). Catalysed by methionine-gamma-lyase: mgl (DSM26151_14910).
* 1-(5'-Phosphoribosyl)-5-amino-4-imidazolecarboxamide <=> 5-Amino-4-imidazolecarboxyamide. 1-(5'-Phosphoribosyl)-5-amino-4-imidazolecarboxamide + Diphosphate <=> 5-Amino-4-imidazolecarboxyamide + 5-Phospho-alpha-D-ribose 1-diphosphate (R04378, EC 2.4.2.7). Catalysed by adenine phosphoribosyltransferase: apt.
* Inosine <=> Hypoxanthine. Inosine + H2O <=> Hypoxanthine + D-Ribose (R01770, EC 3.2.2.2). Catalysed by inosine/uridine nucleosidase: rihA (DSM26151_27670).
* Hypoxanthine <=> Deoxyinosine. Deoxyinosine + Orthophosphate <=> Hypoxanthine + 2-Deoxy-D-ribose 1-phosphate (R02748, EC 2.4.2.1). Catalysed by purine-nucleoside phosphorylase: punA.
* IMP <=> Hypoxanthine. IMP + Diphosphate <=> Hypoxanthine + 5-Phospho-alpha-D-ribose 1-diphosphate (R01132, EC 2.4.2.8). Catalysed by hypoxanthine phosphoribosyltransferase: hpt.
* IMP <=> GMP. IMP + Ammonia + NADP+ <=> GMP + NADPH + H+ (R01134, EC 1.7.1.7). Catalysed by GMP reductase: guaB1 (DSM26151_09680).
* Dimethylallyl diphosphate <=> tRNA containing 6-isopentenyladenosine. Dimethylallyl diphosphate + tRNA adenine <=> Diphosphate + tRNA containing 6-isopentenyladenosine (R01122, EC 2.5.1.75). Catalysed by tRNA dimethylallyltransferase: miaA (DSM26151_11920).
* 3-Methyl-2-oxobutanoic acid <=> L-Valine. L-Valine + H2O + NAD+ <=> 3-Methyl-2-oxobutanoic acid + Ammonia + NADH + H+ (R01434, EC 1.4.1.9). Catalysed by leucine dehydrogenase: ldh (DSM26151_22690).
* 3-Methyl-2-oxobutanoic acid <=> [Dihydrolipoyllysine-residue (2-methylpropanoyl)transferase] S-(2-methylpropanoyl)dihydrolipoyllysine. 3-Methyl-2-oxobutanoic acid + Enzyme N6-(lipoyl)lysine <=> [Dihydrolipoyllysine-residue (2-methylpropanoyl)transferase] S-(2-methylpropanoyl)dihydrolipoyllysine + CO2 (R01701, EC 1.2.4.4). Catalysed by 2-oxoisovalerate dehydrogenase E1 component subunit alpha: bkdA_1, bkdA_2, bkdA_3; 2-oxoisovalerate dehydrogenase E1 component subunit beta: bkdB_1, bkdB_2, bkdB_3.
* 2-Oxobutanoate <=> 2-(alpha-Hydroxypropyl)thiamine diphosphate. 2-Oxobutanoate + Thiamin diphosphate <=> 2-(alpha-Hydroxypropyl)thiamine diphosphate + CO2 (R10996, EC 1.2.4.4). Catalysed by 2-oxoisovalerate dehydrogenase E1 component subunit alpha: bkdA_1, bkdA_2, bkdA_3; 2-oxoisovalerate dehydrogenase E1 component subunit beta: bkdB_1, bkdB_2, bkdB_3.
* 2-(alpha-Hydroxypropyl)thiamine diphosphate <=> Enzyme N6-(S-propyldihydrolipoyl)lysine. 2-(alpha-Hydroxypropyl)thiamine diphosphate + Enzyme N6-(lipoyl)lysine <=> Enzyme N6-(S-propyldihydrolipoyl)lysine + Thiamin diphosphate (R10997, EC 1.2.4.4). Catalysed by 2-oxoisovalerate dehydrogenase E1 component subunit alpha: bkdA_1, bkdA_2, bkdA_3; 2-oxoisovalerate dehydrogenase E1 component subunit beta: bkdB_1, bkdB_2, bkdB_3.
* (S)-3-Methyl-2-oxopentanoic acid <=> L-Isoleucine. L-Isoleucine + NAD+ + H2O <=> (S)-3-Methyl-2-oxopentanoic acid + Ammonia + NADH + H+ (R02196, EC 1.4.1.9). Catalysed by leucine dehydrogenase: ldh.
* (S)-3-Methyl-2-oxopentanoic acid <=> [Dihydrolipoyllysine-residue (2-methylpropanoyl)transferase] S-(2-methylbutanoyl)dihydrolipoyllysine. (S)-3-Methyl-2-oxopentanoic acid + Enzyme N6-(lipoyl)lysine <=> [Dihydrolipoyllysine-residue (2-methylpropanoyl)transferase] S-(2-methylbutanoyl)dihydrolipoyllysine + CO2 (R04225, EC 1.2.4.4). Catalysed by 2-oxoisovalerate dehydrogenase E1 component subunit alpha: bkdA_1, bkdA_2, bkdA_3; 2-oxoisovalerate dehydrogenase E1 component subunit beta: bkdB_1, bkdB_2, bkdB_3.
* (S)-2-Methylbutanoyl-CoA <=> [Dihydrolipoyllysine-residue (2-methylpropanoyl)transferase] S-(2-methylbutanoyl)dihydrolipoyllysine. (S)-2-Methylbutanoyl-CoA + Enzyme N6-(dihydrolipoyl)lysine <=> CoA + [Dihydrolipoyllysine-residue (2-methylpropanoyl)transferase] S-(2-methylbutanoyl)dihydrolipoyllysine (R03174, EC 2.3.1.168). Catalysed by 2-oxoisovalerate dehydrogenase E2 component (dihydrolipoyl transacylase): pdhC_1, DSM26151_15250, pdhC_2.
* alpha-D-Glucose <=> D-Fructose (R00878, EC 5.3.1.5). Catalysed by xylose isomerase: xylA_2 (DSM26151_07210).
* D-Fructose 1-phosphate <=> Glycerone phosphate. D-Fructose 1-phosphate <=> Glycerone phosphate + D-Glyceraldehyde (R02568, EC 4.1.2.13). Catalysed by fructose-bisphosphate aldolase, class II: kbaY_1, kbaY_2, fba.
* alpha-D-Glucose <=> beta-D-Glucose (R01602, EC 5.1.3.3). Catalysed by aldose 1-epimerase: yihR.
* beta-D-Glucose <=> beta-D-Glucose 6-phosphate. ATP + beta-D-Glucose <=> ADP + beta-D-Glucose 6-phosphate (R01600, EC 2.7.1.2). Catalysed by glucokinase: glkA_1, glkA_2, mak.
* beta-D-Glucose <=> beta-D-Glucose 6-phosphate. Polyphosphate + beta-D-Glucose <=> Polyphosphate + beta-D-Glucose 6-phosphate (R02187, EC 2.7.1.63). Catalysed by polyphosphate glucokinase: ppgK.
* CMP <=> Cytidine. CMP + H2O <=> Cytidine + Orthophosphate (R00511, EC 3.1.3.5). Catalysed by 5'-nucleotidase: yhcR; 5'-nucleotidase: hdpA.
* Cytidine <=> Uridine. Cytidine + H2O <=> Uridine + Ammonia (R01878, EC 3.5.4.5). Catalysed by cytidine deaminase: cdd (DSM26151_08650).
* Uridine <=> Uracil. Uridine + H2O <=> Uracil + D-Ribose (R01080, EC 3.2.2.3). Catalysed by inosine/uridine nucleosidase: rihA.
* Uracil <=> Pseudouridine 5'-phosphate. Uracil + D-Ribose 5-phosphate <=> Pseudouridine 5'-phosphate + H2O (R01055, EC 4.2.1.70). Catalysed by pseudouridylate synthase: psuG (DSM26151_08400).
* CMP <=> Cytidine. ATP + Cytidine <=> ADP + CMP (R00513, EC 2.7.1.48). Catalysed by uridine kinase: DSM26151_10800.
* CMP <=> Cytidine. UTP + Cytidine <=> UDP + CMP (R00516). Catalysed by uridine kinase: DSM26151_10800.
* CMP <=> Cytidine. GTP + Cytidine <=> GDP + CMP (R00517, EC 2.7.1.48). Catalysed by uridine kinase: DSM26151_10800.
* CMP <=> Cytidine. dATP + Cytidine <=> dADP + CMP (R01548). Catalysed by uridine kinase: DSM26151_10800.
* CMP <=> Cytidine. dGTP + Cytidine <=> dGDP + CMP (R02091). Catalysed by uridine kinase: DSM26151_10800.
* CMP <=> Cytidine. dCTP + Cytidine <=> dCDP + CMP (R02371). Catalysed by uridine kinase: DSM26151_10800.
* CMP <=> Cytidine. dUTP + Cytidine <=> dUDP + CMP (R02372). Catalysed by uridine kinase: DSM26151_10800.
* CDP <=> CMP. ATP + CMP <=> ADP + CDP (R00512, EC 2.7.4.25). Catalysed by CMP/dCMP kinase: cmk (DSM26151_12480).
* dCTP <=> dUTP. dCTP + H2O <=> dUTP + Ammonia (R02325, EC 3.5.4.13). Catalysed by dCTP deaminase: dcd (DSM26151_29180).
* dUDP <=> dUMP. ATP + dUMP <=> ADP + dUDP (R02098, EC 2.7.4.9). Catalysed by dTMP kinase: tmk.
* Cadaverine <=> 5-Aminopentanal. Cadaverine + H2O + Oxygen <=> 5-Aminopentanal + Ammonia + Hydrogen peroxide (R06740, EC 1.4.3.21). Catalysed by primary-amine oxidase: DSM26151_08130.
* L-Serine <=> Dehydroalanine. L-Serine <=> Dehydroalanine + H2O (R00590, EC 4.3.1.17). Catalysed by L-serine dehydratase: sdaA.
* L-Serine <=> L-Cysteine. L-Serine + Hydrogen sulfide <=> L-Cysteine + H2O (R00891, EC 4.2.1.22). Catalysed by cystathionine beta-synthase: cbs.
* L-Serine <=> 5,10-Methylenetetrahydromethanopterin. L-Serine + 5,6,7,8-Tetrahydromethanopterin <=> 5,10-Methylenetetrahydromethanopterin + Glycine + H2O (R09099, EC 2.1.2.1). Catalysed by glycine hydroxymethyltransferase: glyA1.
* Chitobiose <=> N-Acetyl-D-glucosamine. Chitobiose + H2O <=> 2 N-Acetyl-D-glucosamine (R00022, EC 3.2.1.52). Catalysed by beta-N-acetylhexosaminidase: nagZ_2 (DSM26151_22460); hexosaminidase: exoI, DSM26151_22360.
* Uroporphyrinogen I <=> Coproporphyrinogen I. Uroporphyrinogen I <=> Coproporphyrinogen I + 4 CO2 (R04972, EC 4.1.1.37). Catalysed by uroporphyrinogen decarboxylase: hemE.
* Heme <=> Heme O. Heme + H2O + trans,trans-Farnesyl diphosphate <=> Heme O + Diphosphate (R07411, EC 2.5.1.141). Catalysed by heme o synthase: ctaB (DSM26151_15750).
* Heme O <=> Heme A. Heme O + H2O + 2 Acceptor <=> Heme A + 2 Reduced acceptor (R07412, EC 1.17.99.9). Catalysed by heme a synthase: ctaA (DSM26151_15740).
* Hydroxyproline <=> L-1-Pyrroline-3-hydroxy-5-carboxylate. Hydroxyproline + NAD+ <=> L-1-Pyrroline-3-hydroxy-5-carboxylate + NADH + H+ (R03291, EC 1.5.1.2). Catalysed by pyrroline-5-carboxylate reductase: proC.
* Hydroxyproline <=> L-1-Pyrroline-3-hydroxy-5-carboxylate. Hydroxyproline + NADP+ <=> L-1-Pyrroline-3-hydroxy-5-carboxylate + NADPH + H+ (R03293, EC 1.5.1.2). Catalysed by pyrroline-5-carboxylate reductase: proC.
* L-Proline <=> D-Proline (R01255, EC 5.1.1.4). Catalysed by proline racemase: DSM26151_17840, DSM26151_17860.
* alpha-D-Ribose 1-phosphate <=> D-Ribose 5-phosphate (R01057, EC 5.4.2.2). Catalysed by phosphoglucomutase: pgm.
* UMP <=> Uridine. UMP + H2O <=> Uridine + Orthophosphate (R00963, EC 3.1.3.5). Catalysed by 5'-nucleotidase: yhcR; 5'-nucleotidase: hdpA.
* UMP <=> Uracil. UMP + Diphosphate <=> Uracil + 5-Phospho-alpha-D-ribose 1-diphosphate (R00966, EC 2.4.2.9). Catalysed by uracil phosphoribosyltransferase: upp (DSM26151_03000); pyrimidine operon attenuation protein / uracil phosphoribosyltransferase: pyrR (DSM26151_16260).
* UMP <=> Uridine. UTP + Uridine <=> UDP + UMP (R00967). Catalysed by uridine kinase: DSM26151_10800.
* UMP <=> Uridine. GTP + Uridine <=> GDP + UMP (R00968, EC 2.7.1.48). Catalysed by uridine kinase: DSM26151_10800.
* UMP <=> Uridine. ITP + Uridine <=> IDP + UMP (R00970). Catalysed by uridine kinase: DSM26151_10800.
* UMP <=> Uridine. dGTP + Uridine <=> dGDP + UMP (R01880). Catalysed by uridine kinase: DSM26151_10800.
* UMP <=> Uridine. dTTP + Uridine <=> dTDP + UMP (R02097). Catalysed by uridine kinase: DSM26151_10800.
* UMP <=> Uridine. dCTP + Uridine <=> dCDP + UMP (R02327). Catalysed by uridine kinase: DSM26151_10800.
* UMP <=> Uridine. dUTP + Uridine <=> dUDP + UMP (R02332). Catalysed by uridine kinase: DSM26151_10800.
* Thiamin diphosphate <=> Thiamin monophosphate. Thiamin diphosphate + H2O <=> Thiamin monophosphate + Orthophosphate (R00615, EC 3.6.1.-). Catalysed by ribosome biogenesis GTPase / thiamine phosphate phosphatase: rsgA.
* Thiamin diphosphate <=> Thiamin triphosphate. Thiamin diphosphate + ADP <=> Thiamin triphosphate + AMP (R11319, EC 2.7.4.3). Catalysed by adenylate kinase: adk.
* Inositol 1-phosphate <=> myo-Inositol. Inositol 1-phosphate + H2O <=> myo-Inositol + Orthophosphate (R01185, EC 3.1.3.25). Catalysed by myo-inositol-1(or 4)-monophosphatase: cysQ.
* 2-Polyprenyl-6-methoxy-1,4-benzoquinone <=> 2-Polyprenyl-3-methyl-6-methoxy-1,4-benzoquinone. 2-Polyprenyl-6-methoxy-1,4-benzoquinone + S-Adenosyl-L-methionine <=> 2-Polyprenyl-3-methyl-6-methoxy-1,4-benzoquinone + S-Adenosyl-L-homocysteine (R08774). Catalysed by demethylmenaquinone methyltransferase / 2-methoxy-6-polyprenyl-1,4-benzoquinol methylase: menG.
* Links Ubiquinol and Ubiquinone. 2 Ubiquinol + Oxygen + 4 H+ <=> 2 Ubiquinone + 2 H2O + 4 H+ (R11325, EC 7.1.1.7). Catalysed by cytochrome bd ubiquinol oxidase subunit I: appC (DSM26151_13320); cytochrome bd ubiquinol oxidase subunit II: cydB (DSM26151_13330).
* meso-2,6-Diaminoheptanedioate <=> UDP-N-acetylmuramoyl-L-alanyl-gamma-D-glutamyl-meso-2,6-diaminopimelate. ATP + UDP-N-acetylmuramoyl-L-alanyl-D-glutamate + meso-2,6-Diaminoheptanedioate <=> ADP + Orthophosphate + UDP-N-acetylmuramoyl-L-alanyl-gamma-D-glutamyl-meso-2,6-diaminopimelate (R02788, EC 6.3.2.13). Catalysed by UDP-N-acetylmuramoyl-L-alanyl-D-glutamate--2,6-diaminopimelate ligase: murE (DSM26151_13020).
* UDP-N-acetylmuramoyl-L-alanyl-gamma-D-glutamyl-meso-2,6-diaminopimelate <=> UDP-N-acetylmuramoyl-L-alanyl-D-glutamyl-6-carboxy-L-lysyl-D-alanyl-D-alanine. ATP + UDP-N-acetylmuramoyl-L-alanyl-gamma-D-glutamyl-meso-2,6-diaminopimelate + D-Alanyl-D-alanine <=> ADP + Orthophosphate + UDP-N-acetylmuramoyl-L-alanyl-D-glutamyl-6-carboxy-L-lysyl-D-alanyl-D-alanine (R04617, EC 6.3.2.10). Catalysed by UDP-N-acetylmuramoyl-tripeptide--D-alanyl-D-alanine ligase: murF (DSM26151_13030).
* UDP-N-acetylmuramoyl-L-alanyl-D-glutamyl-6-carboxy-L-lysyl-D-alanyl-D-alanine <=> Undecaprenyl-diphospho-N-acetylmuramoyl-L-alanyl-D-glutamyl-meso-2,6-diaminopimeloyl-D-alanyl-D-alanine. UDP-N-acetylmuramoyl-L-alanyl-D-glutamyl-6-carboxy-L-lysyl-D-alanyl-D-alanine + di-trans,poly-cis-Undecaprenyl phosphate <=> UMP + Undecaprenyl-diphospho-N-acetylmuramoyl-L-alanyl-D-glutamyl-meso-2,6-diaminopimeloyl-D-alanyl-D-alanine (R05630, EC 2.7.8.13). Catalysed by phospho-N-acetylmuramoyl-pentapeptide-transferase: mraY (DSM26151_13040).
* Undecaprenyl-diphospho-N-acetylmuramoyl-L-alanyl-D-glutamyl-meso-2,6-diaminopimeloyl-D-alanyl-D-alanine <=> Undecaprenyl-diphospho-N-acetylmuramoyl-(N-acetylglucosamine)-L-alanyl-D-glutamyl-meso-2,6-diaminopimeloyl-D-alanyl-D-alanine. Undecaprenyl-diphospho-N-acetylmuramoyl-L-alanyl-D-glutamyl-meso-2,6-diaminopimeloyl-D-alanyl-D-alanine + UDP-N-acetyl-alpha-D-glucosamine <=> Undecaprenyl-diphospho-N-acetylmuramoyl-(N-acetylglucosamine)-L-alanyl-D-glutamyl-meso-2,6-diaminopimeloyl-D-alanyl-D-alanine + UDP (R05032, EC 2.4.1.227). Catalysed by UDP-N-acetylglucosamine--N-acetylmuramyl-(pentapeptide) pyrophosphoryl-undecaprenol N-acetylglucosamine transferase: murG_2 (DSM26151_13070).
* Sucrose <=> D-Glucose + D-Fructose. Sucrose + H2O <=> D-Fructose + D-Glucose (R00801, EC 3.2.1.20). Catalysed by alpha-glucosidase: malL (DSM26151_03830).
* alpha,alpha-Trehalose <=> D-Glucose. alpha,alpha-Trehalose + H2O <=> 2 D-Glucose (R00010, EC 3.2.1.28). Catalysed by alpha,alpha-trehalase: treF (DSM26151_21310).
* alpha,alpha-Trehalose <=> D-Glucose. alpha,alpha-Trehalose + Orthophosphate <=> D-Glucose + beta-D-Glucose 1-phosphate (R02727, EC 2.4.1.64). Catalysed by alpha,alpha-trehalose phosphorylase: treP (DSM26151_00310).
* UDP-glucose <=> alpha,alpha'-Trehalose 6-phosphate. UDP-glucose + alpha-D-Glucose 6-phosphate <=> UDP + alpha,alpha'-Trehalose 6-phosphate (R02737, EC 2.4.1.15). Catalysed by trehalose 6-phosphate synthase: DSM26151_18740.
* Cellobiose <=> D-Glucose. Cellobiose + H2O <=> 2 D-Glucose (R00306, EC 3.2.1.21). Catalysed by beta-glucosidase: bglB; beta-glucosidase: bglA.
* Cellulose <=> Cellodextrin. Cellulose + H2O <=> Cellulose + Cellodextrin (R11307, EC 3.2.1.4). Catalysed by endoglucanase: cenA (DSM26151_02480).
* Cellodextrin <=> Cellobiose. Cellodextrin + (n-2) H2O <=> (n-2) D-Glucose + Cellobiose (R02887, EC 3.2.1.21). Catalysed by beta-glucosidase: bglB; beta-glucosidase: bglA.
* Cellodextrin <=> Cellobiose (R11308, EC 3.2.1.4). Catalysed by endoglucanase: cenA.
* beta-D-Glucoside <=> D-Glucose. beta-D-Glucoside + H2O <=> D-Glucose + ROH (R03527, EC 3.2.1.21). Catalysed by beta-glucosidase: bglB; beta-glucosidase: bglA.
* D-Glucuronolactone <=> D-Glucarate. D-Glucuronolactone + NAD+ + 2 H2O <=> D-Glucarate + NADH + H+ (R02957, EC 1.2.1.3). Catalysed by aldehyde dehydrogenase (NAD+): aldA.
* L-Xylulose <=> L-Xylulose 1-phosphate. ATP + L-Xylulose <=> ADP + L-Xylulose 1-phosphate (R01902, EC 2.7.1.5). Catalysed by rhamnulokinase: rhaB (DSM26151_02300).
* L-Arabinonate <=> 2-Dehydro-3-deoxy-L-arabinonate. L-Arabinonate <=> 2-Dehydro-3-deoxy-L-arabinonate + H2O (R02522, EC 4.2.1.25). Catalysed by L-arabonate dehydrase: araC (DSM26151_02810).
* L-Arabinose <=> L-Ribulose (R01761, EC 5.3.1.4). Catalysed by L-arabinose isomerase: DSM26151_12630.
* O-Succinyl-L-homoserine <=> 2-Oxobutanoate. O-Succinyl-L-homoserine + H2O <=> 2-Oxobutanoate + Succinate + Ammonia (R00999, EC 2.5.1.48). Catalysed by cystathionine gamma-synthase: metB_1, metB_2.
* O-Succinyl-L-homoserine <=> L-Homocysteine. O-Succinyl-L-homoserine + Hydrogen sulfide <=> L-Homocysteine + Succinate (R01288, EC 2.5.1.48). Catalysed by cystathionine gamma-synthase: metB_1, metB_2.
* Indole-3-acetaldehyde <=> Indole-3-acetate. Indole-3-acetaldehyde + NAD+ + H2O <=> Indole-3-acetate + NADH + H+ (R02678, EC 1.2.1.3). Catalysed by aldehyde dehydrogenase (NAD+): aldA.
* (Indol-3-yl)acetamide <=> Indole-3-acetate. (Indol-3-yl)acetamide + H2O <=> Indole-3-acetate + Ammonia (R03096, EC 3.5.1.4). Catalysed by amidase: amiB2, qrsL1.
* Phenylacetyl-CoA <=> Phenylacetic acid. Phenylacetyl-CoA + H2O <=> Phenylacetic acid + CoA (R09840, EC 3.1.2.-). Catalysed by acyl-CoA thioesterase: paaI (DSM26151_25950).
* L-Formylkynurenine <=> Formylanthranilate. L-Formylkynurenine + H2O <=> Formylanthranilate + L-Alanine (R03936, EC 3.7.1.3). Catalysed by kynureninase: kynU_1, kynU_2.
* Anthranilate <=> L-Kynurenine. L-Kynurenine + H2O <=> Anthranilate + L-Alanine (R00987, EC 3.7.1.3). Catalysed by kynureninase: kynU_1, kynU_2.
* 3-Hydroxyanthranilate <=> Cinnavalininate. 2 3-Hydroxyanthranilate + 4 Oxygen <=> Cinnavalininate + 2 Superoxide + 2 Hydrogen peroxide + 2 H+ (R02670, EC 1.11.1.6). Catalysed by catalase: katA (DSM26151_27130).
* Nicotinate D-ribonucleotide <=> Nicotinate. Nicotinate D-ribonucleotide + Diphosphate + ADP + Orthophosphate <=> Nicotinate + 5-Phospho-alpha-D-ribose 1-diphosphate + ATP + H2O + H+ (R01724, EC 6.3.4.21). Catalysed by nicotinate phosphoribosyltransferase: pncB1 (DSM26151_19200).
* Nicotinate <=> Nicotinamide. Nicotinamide + H2O <=> Nicotinate + Ammonia (R01268, EC 3.5.1.19). Catalysed by nicotinamidase/pyrazinamidase: pncA (DSM26151_08080).
* Nicotinate D-ribonucleotide <=> Deamino-NAD+. Deamino-NAD+ + H2O <=> AMP + Nicotinate D-ribonucleotide (R03004, EC 3.6.1.22). Catalysed by NAD+ diphosphatase: nudC (DSM26151_19450).
* Nicotinate D-ribonucleotide <=> Nicotinate D-ribonucleoside. Nicotinate D-ribonucleotide + H2O <=> Nicotinate D-ribonucleoside + Orthophosphate (R03346, EC 3.1.3.5). Catalysed by 5'-nucleotidase: yhcR; 5'-nucleotidase: hdpA.
* Nicotinate D-ribonucleoside <=> Nicotinate. Nicotinate D-ribonucleoside + Orthophosphate <=> Nicotinate + alpha-D-Ribose 1-phosphate + H+ (R02295, EC 2.4.2.1). Catalysed by purine-nucleoside phosphorylase: punA.
* NAD+ <=> NADP+. ATP + NAD+ <=> ADP + NADP+ (R00104, EC 2.7.1.23). Catalysed by NAD+ kinase: ppnK (DSM26151_12380).
* NAD+ <=> Nicotinamide. NAD+ + Histone N6-acetyl-L-lysine + H2O <=> Nicotinamide + Histone-L-lysine + O-Acetyl-ADP-ribose + H+ (R10633, EC 2.3.1.286). Catalysed by NAD-dependent protein deacetylase/lipoamidase: cobB_1 (DSM26151_06880).
* NAD+ <=> Nicotinamide. NAD+ + Protein N6-acetyl-L-lysine + H2O <=> Nicotinamide + Protein lysine + O-Acetyl-ADP-ribose + H+ (R10634, EC 2.3.1.286). Catalysed by NAD-dependent protein deacetylase/lipoamidase: cobB_1.
* NAD+ <=> NADP+. NADPH + NAD+ + H+ <=> NADP+ + NADH + H+ (R13176, EC 7.1.1.1). Catalysed by proton-translocating NAD(P)+ transhydrogenase subunit alpha: pntA (DSM26151_29970); proton-translocating NAD(P)+ transhydrogenase subunit beta: pntB (DSM26151_29960).
* dGDP <=> dGTP. dGTP + Pyruvate <=> dGDP + Phosphoenolpyruvate (R01858, EC 2.7.1.40). Catalysed by pyruvate kinase: pyk.
* dGDP <=> dGMP. ATP + dGMP <=> ADP + dGDP (R02090, EC 2.7.4.8). Catalysed by guanylate kinase: gmk.
* dCDP <=> dCMP. ATP + dCMP <=> ADP + dCDP (R01665, EC 2.7.4.25). Catalysed by CMP/dCMP kinase: cmk.
* 4-Methyl-2-oxopentanoate <=> L-Leucine. L-Leucine + H2O + NAD+ <=> 4-Methyl-2-oxopentanoate + Ammonia + NADH + H+ (R01088, EC 1.4.1.9). Catalysed by leucine dehydrogenase: ldh.
* Links Enzyme N6-(lipoyl)lysine + 4-Methyl-2-oxopentanoate and [Dihydrolipoyllysine-residue (2-methylpropanoyl)transferase] S-(3-methylbutanoyl)dihydrolipoyllysine. 4-Methyl-2-oxopentanoate + Enzyme N6-(lipoyl)lysine <=> [Dihydrolipoyllysine-residue (2-methylpropanoyl)transferase] S-(3-methylbutanoyl)dihydrolipoyllysine + CO2 (R01702, EC 1.2.4.4). Catalysed by 2-oxoisovalerate dehydrogenase E1 component subunit alpha: bkdA_1, bkdA_2, bkdA_3; 2-oxoisovalerate dehydrogenase E1 component subunit beta: bkdB_1, bkdB_2, bkdB_3.
* L-Alanine <=> Pyruvate. L-Alanine + NAD+ + H2O <=> Pyruvate + Ammonia + NADH + H+ (R00396, EC 1.4.1.1). Catalysed by alanine dehydrogenase: ald (DSM26151_21560).
* L-Alanine <=> D-Alanine (R00401, EC 5.1.1.1). Catalysed by alanine racemase: alr (DSM26151_23190).
* 2,3-Dihydroxytoluene <=> 2-Hydroxy-6-keto-2,4-heptadienoate. 2,3-Dihydroxytoluene + Oxygen <=> 2-Hydroxy-6-keto-2,4-heptadienoate (R04089, EC 1.13.11.2). Catalysed by catechol 2,3-dioxygenase: catE.
* L-Citrulline <=> L-Arginine. L-Arginine + H2O <=> L-Citrulline + Ammonia (R00552, EC 3.5.3.6). Catalysed by arginine deiminase: arcA (DSM26151_01970).
* 4-Guanidinobutanamide <=> 4-Guanidinobutanoate. 4-Guanidinobutanamide + H2O <=> 4-Guanidinobutanoate + Ammonia (R03180, EC 3.5.1.4). Catalysed by amidase: amiB2, qrsL1.
* Indole <=> L-Tryptophan. L-Serine + Indole <=> L-Tryptophan + H2O (R00674, EC 4.2.1.20). Catalysed by tryptophan synthase alpha chain: trpA; tryptophan synthase beta chain: trpB.
* Pyridoxal phosphate <=> Pyridoxamine phosphate. Pyridoxamine phosphate + H2O + Oxygen <=> Pyridoxal phosphate + Ammonia + Hydrogen peroxide (R00277, EC 1.4.3.5). Catalysed by pyridoxamine 5'-phosphate oxidase: pdxH.
* Pyridoxamine phosphate <=> Pyridoxamine. ATP + Pyridoxamine <=> ADP + Pyridoxamine phosphate (R02493, EC 2.7.1.35). Catalysed by pyridoxine kinase: pdxY.
* D-Gluconic acid <=> D-Glucono-1,5-lactone. D-Glucono-1,5-lactone + H2O <=> D-Gluconic acid (R01519, EC 3.1.1.17). Catalysed by gluconolactonase: gnl.
* D-Gluconic acid <=> 6-Phospho-D-gluconate. ATP + D-Gluconic acid <=> ADP + 6-Phospho-D-gluconate (R01737, EC 2.7.1.12). Catalysed by gluconokinase: DSM26151_09860.
* 2-Dehydro-3-deoxy-D-gluconate <=> (4S)-4,6-Dihydroxy-2,5-dioxohexanoate. 2-Dehydro-3-deoxy-D-gluconate + NAD+ <=> (4S)-4,6-Dihydroxy-2,5-dioxohexanoate + NADH + H+ (R01542, EC 1.1.1.127). Catalysed by 2-dehydro-3-deoxy-D-gluconate 5-dehydrogenase: kduD (DSM26151_06070).
* O-Phospho-L-serine <=> L-Cysteine. O-Phospho-L-serine + Hydrogen sulfide <=> L-Cysteine + Orthophosphate (R07274, EC 2.5.1.47). Catalysed by cysteine synthase: cysK1.
* Thymine <=> Thymidine. Thymidine + Orthophosphate <=> Thymine + 2-Deoxy-D-ribose 1-phosphate (R01570, EC 2.4.2.4). Catalysed by thymidine phosphorylase: deoA (DSM26151_08660).
* Thymidine <=> dTMP. ATP + Thymidine <=> ADP + dTMP (R01567, EC 2.7.1.21). Catalysed by thymidine kinase: tdk (DSM26151_07730).
* Thymidine <=> dTMP. dTMP + H2O <=> Thymidine + Orthophosphate (R01569, EC 3.1.3.5). Catalysed by 5'-nucleotidase: yhcR; 5'-nucleotidase: hdpA.
* 3-Oxopimeloyl-CoA <=> Glutaryl-CoA. 3-Oxopimeloyl-CoA + CoA <=> Glutaryl-CoA + Acetyl-CoA (R05586, EC 2.3.1.16). Catalysed by acetyl-CoA acyltransferase: fadA, paaJ_1.
* Biotin <=> Biotinyl-5'-AMP. ATP + Biotin <=> Diphosphate + Biotinyl-5'-AMP (R01074, EC 6.3.4.15). Catalysed by BirA family transcriptional regulator, biotin operon repressor / biotin---[acetyl-CoA-carboxylase] ligase: birA (DSM26151_08810).
* Biotinyl-5'-AMP <=> Holo-[carboxylase]. Biotinyl-5'-AMP + Apo-[carboxylase] <=> AMP + Holo-[carboxylase] (R05145, EC 6.3.4.15). Catalysed by BirA family transcriptional regulator, biotin operon repressor / biotin---[acetyl-CoA-carboxylase] ligase: birA.
* (S)-Ureidoglycine <=> (S)-Ureidoglycolate. (S)-Ureidoglycine + H2O <=> (S)-Ureidoglycolate + Ammonia (R05554, EC 3.5.3.26). Catalysed by (S)-ureidoglycine aminohydrolase: allE (DSM26151_07320).
* HCO3- <=> CO2. HCO3- + H+ <=> CO2 + H2O (R10092, EC 4.2.1.1). Catalysed by carbonic anhydrase: mtcA2 (DSM26151_20260).
* ADP-glucose <=> alpha-Maltose 1-phosphate. ADP-glucose + D-Glucose 1-phosphate <=> ADP + alpha-Maltose 1-phosphate (R11530, EC 2.4.1.342). Catalysed by alpha-maltose-1-phosphate synthase: glgM (DSM26151_15060).
* alpha-Maltose 1-phosphate <=> Amylose. alpha-Maltose 1-phosphate + Amylose(n) <=> Orthophosphate + Amylose(n+2) (R09994, EC 2.4.99.16). Catalysed by starch synthase (maltosyl-transferring): glgE1 (DSM26151_17420).
* Maltose <=> D-Glucose. Maltose + H2O <=> 2 D-Glucose (R00028, EC 3.2.1.20). Catalysed by alpha-glucosidase: malL.
* 4a-Hydroxytetrahydrobiopterin <=> Dihydrobiopterin. 4a-Hydroxytetrahydrobiopterin <=> Dihydrobiopterin + H2O (R04734, EC 4.2.1.96). Catalysed by 4a-hydroxytetrahydrobiopterin dehydratase: DSM26151_11570, DSM26151_15140.
* Tetrahydrobiopterin <=> 7,8-Dihydrobiopterin. Tetrahydrobiopterin + NADP+ <=> 7,8-Dihydrobiopterin + NADPH + H+ (R11765, EC 1.5.1.3). Catalysed by dihydrofolate reductase: folA.
* L-Ornithine <=> L-Proline. L-Ornithine <=> L-Proline + Ammonia (R00671, EC 4.3.1.12). Catalysed by ornithine cyclodeaminase: ocd (DSM26151_19720).
* Naringenin 7-O-beta-D-glucoside <=> Naringin. Naringin + H2O <=> Naringenin 7-O-beta-D-glucoside + beta-L-Rhamnose (R13064, EC 3.2.1.40). Catalysed by alpha-L-rhamnosidase: DSM26151_02350, DSM26151_13960, DSM26151_21350.
* Naringenin <=> Naringenin 7-O-beta-D-glucoside. Naringenin 7-O-beta-D-glucoside + H2O <=> Naringenin + beta-D-Glucose (R13081, EC 3.2.1.21). Catalysed by beta-glucosidase: bglB; beta-glucosidase: bglA.
* Tyramine <=> 4-Hydroxyphenylacetaldehyde. Tyramine + H2O + Oxygen <=> 4-Hydroxyphenylacetaldehyde + Ammonia + Hydrogen peroxide (R02382, EC 1.4.3.21). Catalysed by primary-amine oxidase: DSM26151_08130.
* 1,3-Diaminopropane <=> 3-Aminopropanal. 1,3-Diaminopropane + Oxygen + H2O <=> 3-Aminopropanal + Ammonia + Hydrogen peroxide (R03139, EC 1.4.3.21). Catalysed by primary-amine oxidase: DSM26151_08130.
* (S)-4-Hydroxymandelonitrile <=> Dhurrin. Dhurrin + H2O <=> (S)-4-Hydroxymandelonitrile + beta-D-Glucose (R10035, EC 3.2.1.21). Catalysed by beta-glucosidase: bglB; beta-glucosidase: bglA.
* Sphinganine 1-phosphate <=> Ethanolamine phosphate. Sphinganine 1-phosphate <=> Ethanolamine phosphate + Hexadecanal (R02464, EC 4.1.2.27). Catalysed by sphinganine-1-phosphate aldolase: DSM26151_19610.
* Galactosylceramide <=> Sulfatide. Sulfatide + H2O <=> Galactosylceramide + Sulfate (R04856, EC 3.1.6.1). Catalysed by arylsulfatase: DSM26151_12600, DSM26151_28620.
* Reduced FMN <=> FMN. Reduced FMN + NADP+ <=> FMN + NADPH + H+ (R05706, EC 1.5.1.38). Catalysed by FMN reductase: sfnF.
* 2-Hydroxyhepta-2,4-dienedioate <=> 2,4-Dihydroxyhept-2-enedioate. 2-Hydroxyhepta-2,4-dienedioate + H2O <=> 2,4-Dihydroxyhept-2-enedioate (R06897, EC 4.2.1.-). Catalysed by 2-oxo-hept-3-ene-1,7-dioate hydratase: hpcG (DSM26151_08250).
* 2-Oxohept-3-enedioate <=> 2,4-Dihydroxyhept-2-enedioate. 2-Oxohept-3-enedioate + H2O <=> 2,4-Dihydroxyhept-2-enedioate (R04132, EC 4.2.1.-). Catalysed by 2-oxo-hept-3-ene-1,7-dioate hydratase: hpcG.
* Dopamine <=> 3,4-Dihydroxyphenylacetaldehyde. Dopamine + H2O + Oxygen <=> 3,4-Dihydroxyphenylacetaldehyde + Ammonia + Hydrogen peroxide (R04300, EC 1.4.3.21). Catalysed by primary-amine oxidase: DSM26151_08130.
* 5-Oxoproline <=> L-Glutamate. ATP + 5-Oxoproline + 2 H2O <=> ADP + Orthophosphate + L-Glutamate (R00251, EC 3.5.2.9). Catalysed by 5-oxoprolinase (ATP-hydrolysing) subunit A: pxpA (DSM26151_23870).
* Propanoate <=> Propanoyl-CoA. ATP + Propanoate + CoA <=> AMP + Diphosphate + Propanoyl-CoA (R00925, EC 6.2.1.1). Catalysed by acetyl-CoA synthetase: acsA.
* Propanoate <=> Propanoyl phosphate. ATP + Propanoate <=> ADP + Propanoyl phosphate (R01353, EC 2.7.2.1). Catalysed by acetate kinase: ackA.
* D-Tagatose 6-phosphate <=> D-Tagatose 1,6-bisphosphate. D-Tagatose 6-phosphate + ATP <=> D-Tagatose 1,6-bisphosphate + ADP (R03236, EC 2.7.1.11). Catalysed by ATP-dependent phosphofructokinase / diphosphate-dependent phosphofructokinase: pfp.
* myo-Inositol 4-phosphate <=> myo-Inositol. myo-Inositol 4-phosphate + H2O <=> myo-Inositol + Orthophosphate (R01186, EC 3.1.3.25). Catalysed by myo-inositol-1(or 4)-monophosphatase: cysQ.
* Glycerone <=> Glycerone phosphate. Phosphoenolpyruvate + Glycerone <=> Pyruvate + Glycerone phosphate (R01012, EC 2.7.1.121). Catalysed by phosphoenolpyruvate---glycerone phosphotransferase subunit DhaK: dhaK (DSM26151_14510); phosphoenolpyruvate---glycerone phosphotransferase subunit DhaL: dhaL (DSM26151_14520); phosphoenolpyruvate---glycerone phosphotransferase subunit DhaM: dhaM (DSM26151_14530).
* Agmatine <=> N-Carbamoylputrescine. Agmatine + H2O <=> N-Carbamoylputrescine + Ammonia (R01416, EC 3.5.3.12). Catalysed by agmatine deiminase: aguA (DSM26151_25680).

The pathway described above: Metabolic pathways - Agromyces marinus
KEGG pathway amau01100
